Lactobacillus brevis strain SF15B (Tjmoutinho/Lactobacillus): Histidine metabolism
Organism: Levilactobacillus brevis
4 reactions and 4 genes.
The model file names no subsystems; reactions are grouped by the subsystem or pathway that their identifiers have in BiGG, VMH, KEGG or MetaCyc, so a group may be only a fragment of its pathway.

reaction | equation | compartment | EC | gene rule | PMID
rxn02353_c: beta-Alanyl-N(pai)-methyl-L-histidine hydrolase | H2O + Anserine <=> beta-Alanine + 1-Methylhistidine | cytosol | 3.4.13.20, 3.4.13.5 | 1580_._168_._peg_._2316 | -
rxn00376_c: N-Formyl-L-aspartate amidohydrolase | H2O + N-Formyl-L-aspartate <=> L-Aspartate + Formate | cytosol | 3.5.1.15, 3.5.1.8 | 1580_._168_._peg_._2241 | -
rxn02853_c: Imidazole acetaldehyde:NAD+ oxidoreductase | H2O + NAD + Imidazole acetaldehyde => NADH + 2 H+ + 4-Imidazoleacetate | cytosol | 1.2.1.3 | 1580_._168_._peg_._466 | -
rxn01641_c: 5-Formiminotetrahydrofolate:L-glutamate N-formiminotransferase | L-Glutamate + 5-Formiminotetrahydrofolate <=> Tetrahydrofolate + N-Formimino-L-glutamate | cytosol | 2.1.2.5 | 1580_._168_._peg_._1054 | -